Arginine and proline metabolism in Dehalococcoides sp. (strain VS)
Subsystem of Path2Models BMID000000140274, a genome-scale metabolic model of Dehalococcoides sp. (strain VS). It holds 25 reactions and 32 genes.
The model assigns no subsystems; reactions are grouped by the KEGG pathway of their KEGG reaction, so a group may be only a fragment of its pathway. Arrows are two-way because the pipeline did not curate directions.

reaction | equation | compartment | EC | gene rule | PMID
2-(Nomega-L-arginino)succinate arginine-lyase (fumarate-forming) | L-argininium(1+) + fumarate(2-) ⇌ (N(omega)-L-arginino)succinate(1-) | intracellular | 4.3.2.1 | DhcVS_1044 or MetaCyc_GJ8J_1017_MONOMER | -
L-Citrulline:L-aspartate ligase (AMP-forming) | H(+) + diphosphate(3-) + AMP + (N(omega)-L-arginino)succinate(1-) ⇌ L-citrulline zwitterion + ATP + L-aspartate(1-) | intracellular | 6.3.4.5 | DhcVS_1043 or MetaCyc_GJ8J_1016_MONOMER | -
Carbamoyl-phosphate:L-ornithine carbamoyltransferase | H(+) + L-citrulline zwitterion + phosphate ⇌ L-ornithinium(1+) + carbamoyl phosphate(2-) | intracellular | 2.1.3.3 | DhcVS_1176 or MetaCyc_GJ8J_1146_MONOMER | -
N2-Acetyl-L-ornithine:L-glutamate N-acetyltransferase | L-ornithinium(1+) + N-acetyl-L-glutamate(2-) ⇌ N(2)-acetyl-L-ornithine zwitterion + L-glutamate | intracellular | 2.3.1.35 | DhcVS_1039 or MetaCyc_GJ8J_1012_MONOMER | -
N2-Acetyl-L-ornithine:2-oxoglutarate aminotransferase | 2-oxoglutarate + N(2)-acetyl-L-ornithine zwitterion ⇌ 2-acetamido-5-oxopentanoate + L-glutamate | intracellular | 2.6.1.11 | DhcVS_1041 or MetaCyc_GJ8J_1014_MONOMER | -
N-acetyl-L-glutamate-5-semialdehyde:NADP+ 5-oxidoreductase (phosphrylating) | H(+) + N-acetyl-L-gamma-glutamyl phosphate(3-) + NADPH ⇌ 2-acetamido-5-oxopentanoate + NADP(+) + phosphate | intracellular | 1.2.1.38 | DhcVS_1508 or MetaCyc_GJ8J_1475_MONOMER | -
L-Proline:NADP+ 5-oxidoreductase | 2 H(+) + (S)-1-pyrroline-5-carboxylate + NADPH ⇌ L-proline + NADP(+) | intracellular | 1.5.1.2 | DhcVS_181 or MetaCyc_GJ8J_175_MONOMER or MetaCyc_GJ8J_680_MONOMER | -
trans-4-Hydroxy-L-proline:NADP+ 5-oxidoreductase | H(+) + H(+) + NADPH + 1-pyrroline-3-hydroxy-5-carboxylate ⇌ NADP(+) + trans-4-hydroxy-L-proline zwitterion | intracellular | 1.5.1.12, 1.5.1.2 | DhcVS_181 | -
trans-4-Hydroxy-L-proline:NAD+ 5-oxidoreductase | H(+) + H(+) + NADH(2-) + 1-pyrroline-3-hydroxy-5-carboxylate ⇌ NAD(+) + trans-4-hydroxy-L-proline zwitterion | intracellular | 1.5.1.12, 1.5.1.2 | DhcVS_181 | -
trans-4-Hydroxy-L-proline:(acceptor) oxidoreductase | H(+) + FADH2 + 1-pyrroline-3-hydroxy-5-carboxylate ⇌ trans-4-hydroxy-L-proline zwitterion + FAD | intracellular | 1.5.-.-, 1.5.1.12, 1.5.99.8 | DhcVS_181 | -
L-Proline:NAD+ 5-oxidoreductase | H(+) + H(+) + NADH(2-) + (S)-1-pyrroline-5-carboxylate ⇌ L-proline + NAD(+) | intracellular | 1.5.1.2, 1.5.99.8 | DhcVS_181 | -
L-glutamate:NAD+ oxidoreductase (deaminating) | H2O + NAD(+) + L-glutamate ⇌ H(+) + NADH(2-) + NH4(+) + 2-oxoglutarate | intracellular | 1.4.1.2, 1.4.1.3, 1.4.1.4 | DhcVS_36 | -
L-Glutamate:NADP+ oxidoreductase (deaminating) | H2O + NADP(+) + L-glutamate ⇌ H(+) + NH4(+) + 2-oxoglutarate + NADPH | intracellular | 1.4.1.13, 1.4.1.2, 1.4.1.3, 1.4.1.4 | DhcVS_36 or MetaCyc_GJ8J_34_MONOMER | -
L-Glutamate:ammonia ligase (ADP-forming) | H(+) + L-glutamine zwitterion + ADP + phosphate ⇌ NH4(+) + ATP + L-glutamate | intracellular | 6.3.1.2 | DhcVS_1369 or DhcVS_941 or MetaCyc_GJ8J_915_MONOMER | -
acetyl-CoA:L-glutamate N-acetyltransferase | H(+) + CoA + N-acetyl-L-glutamate(2-) ⇌ acetyl-CoA(4-) + L-glutamate | intracellular | 2.1.4.1, 2.3.1.1 | DhcVS_1039 or DhcVS_399 or MetaCyc_GJ8J_1012_MONOMER | -
ATP:L-glutamate 5-phosphotransferase | ATP + L-glutamate ⇌ L-gamma-glutamyl phosphate(2-) + ADP | intracellular | 2.7.2.11 | DhcVS_1065 or MetaCyc_GJ8J_1038_MONOMER | -
L-glutamate-5-semialdehyde:NADP+ 5-oxidoreductase (phosphorylating) | H(+) + L-gamma-glutamyl phosphate(2-) + NADPH ⇌ L-glutamic 5-semialdehyde zwitterion + NADP(+) + phosphate | intracellular | 1.2.1.41 | DhcVS_1071 or MetaCyc_GJ8J_1044_MONOMER | -
R03314 | H(+) + H2O + (S)-1-pyrroline-5-carboxylate ⇌ L-glutamic 5-semialdehyde zwitterion | intracellular | - | - | -
L-Glutamine amidohydrolase | H2O + L-glutamine zwitterion ⇌ NH4(+) + L-glutamate | intracellular | 1.4.1.13, 1.4.7.1, 3.5.1.2, 3.5.1.38, 4.3.3.6, 6.3.5.4, 6.3.5.5 | DhcVS_1369 or DhcVS_941 or MetaCyc_GJ8J_34_MONOMER or MetaCyc_GJ8J_957_MONOMER or MetaCyc_GJ8J_958_MONOMER | -
L-ornithine ammonia-lyase (cyclizing; L-proline-forming) | L-ornithinium(1+) ⇌ L-proline + NH4(+) | intracellular | 4.3.1.12 | DhcVS_140 or MetaCyc_GJ8J_135_MONOMER | -
ATP:carbamate phosphotransferase | 2 H(+) + carbamoyl phosphate(2-) + ADP ⇌ CO(2) + NH4(+) + ATP | intracellular | 2.7.2.2 | - | -
Carbon-dioxide:ammonia ligase (ADP-forming,carbamate-phosphorylating) | 3 H(+) + carbamoyl phosphate(2-) + 2 ADP + phosphate ⇌ CO(2) + NH4(+) + H2O + 2 ATP | intracellular | 6.3.4.16 | MetaCyc_GJ8J_957_MONOMER or MetaCyc_GJ8J_958_MONOMER | -
L-proline:(acceptor) oxidoreductase | H(+) + AH2 + (S)-1-pyrroline-5-carboxylate ⇌ L-proline + an oxidized electron acceptor | intracellular | 1.5.99.8 | DhcVS_181 | -
N2-Acetyl-L-ornithine amidohydrolase | H2O + N(2)-acetyl-L-ornithine zwitterion ⇌ L-ornithinium(1+) + acetate | intracellular | 3.5.1.14, 3.5.1.16 | DhcVS_1039 or MetaCyc_GJ8J_525_MONOMER | -
ATP:N-acetyl-L-glutamate 5-phosphotransferase | ATP + N-acetyl-L-glutamate(2-) ⇌ N-acetyl-L-gamma-glutamyl phosphate(3-) + ADP | intracellular | 2.7.2.8 | DhcVS_1040 or MetaCyc_GJ8J_1013_MONOMER | -